Organism: Mus musculus
Category: Metabolite Pathway / Metabolic
Propagated by homology from PW016211

## Description
Phosphatidylethanolamines (PE) are a class of phospholipids that incorporate a phosphoric acid headgroup into a diacylglycerol backbone. They are the second most abundant phospholipid in eukaryotic cell membranes, and contrary to phosphatidylcholine, it is concentrated with phosphatidylserine in the cell membrane's inner leaflet. In the visualization, all enzymes that are dark green in colour are membrane-localized. The first pathway synthesizes phosphatidylethanolamine from ethanolamine via the Kennedy pathway. First, the cytosol-localized enzyme choline/ethanolamine kinase catalyzes the conversion of choline into phosphocholine. Second, choline-phosphate cytidylyltransferase, localized to the endoplasmic reticulum membrane, catalyzes the conversion of phosphocholine to CDP-choline. Last, choline/ethanolaminephosphotransferase catalyzes phosphatidylcholine biosynthesis from CDP-choline. It requires either magnesium or manganese ions as cofactors. Phosphatidylethanolamine is also synthesized from phosphatidylserine at the mitochondrial inner membrane by phosphatidylserine decarboxylase. Phosphatidylserine, itself, is synthesized using a base-exchange reaction with phosphatidylcholine. This reaction is catalyzed by phosphatidylserine synthase which is located in the endoplasmic reticulum membrane.

## Steps
1. Ethanolamine + Adenosine triphosphate => Adenosine diphosphate + Hydrogen Ion + O-Phosphoethanolamine; enzyme: Choline kinase alpha (Chka); EC 2.7.1.82
2. Cytidine triphosphate + O-Phosphoethanolamine => CDP-Ethanolamine + Pyrophosphate; enzyme: Ethanolamine-phosphate cytidylyltransferase (Pcyt2); EC 2.7.7.14
3. DG(18:3(6Z,9Z,12Z)/22:4(7Z,10Z,13Z,16Z)/0:0) + CDP-Ethanolamine => Cytidine monophosphate + PE(18:3(6Z,9Z,12Z)/22:4(7Z,10Z,13Z,16Z)); enzyme: Choline/ethanolaminephosphotransferase 1 (Cept1)
4. Transport: PE(18:3(6Z,9Z,12Z)/22:4(7Z,10Z,13Z,16Z)) [Endoplasmic Reticulum Membrane] => PE(18:3(6Z,9Z,12Z)/22:4(7Z,10Z,13Z,16Z)) [Mitochondrial Inner Membrane]
5. PC(18:3(6Z,9Z,12Z)/22:4(7Z,10Z,13Z,16Z)) + L-Serine => Choline + PS(18:3(6Z,9Z,12Z)/22:4(7Z,10Z,13Z,16Z)); enzyme: Phosphatidylserine synthase 1 (Ptdss1); EC 2.7.8.-
6. Transport: PS(18:3(6Z,9Z,12Z)/22:4(7Z,10Z,13Z,16Z)) [Endoplasmic Reticulum Membrane] => PS(18:3(6Z,9Z,12Z)/22:4(7Z,10Z,13Z,16Z)) [Mitochondrial Inner Membrane]
7. PS(18:3(6Z,9Z,12Z)/22:4(7Z,10Z,13Z,16Z)) => PE(18:3(6Z,9Z,12Z)/22:4(7Z,10Z,13Z,16Z)) + Carbon dioxide; enzyme: Phosphatidylserine decarboxylase proenzyme, mitochondrial (Pisd)

## Linked pathways
Phosphatidylcholine Biosynthesis via PC(18:3(6Z,9Z,12Z)/22:4(7Z,10Z,13Z,16Z))

## Proteins
Phosphatidylserine synthase 1 (Ptdss1, Q99LH2); Ethanolamine-phosphate cytidylyltransferase (Pcyt2, Q922E4); Choline kinase alpha (Chka, O54804); Choline/ethanolaminephosphotransferase 1 (Cept1, Q8BGS7); Phosphatidylserine decarboxylase proenzyme, mitochondrial (Pisd, Q8BSF4)

## Metabolites
Adenosine diphosphate; Adenosine triphosphate; CDP-Ethanolamine; Carbon dioxide; Choline; Cytidine monophosphate; Cytidine triphosphate; DG(18:3(6Z,9Z,12Z)/22:4(7Z,10Z,13Z,16Z)/0:0); Ethanolamine; Hydrogen Ion; L-Serine; O-Phosphoethanolamine; PC(18:3(6Z,9Z,12Z)/22:4(7Z,10Z,13Z,16Z)); PE(18:3(6Z,9Z,12Z)/22:4(7Z,10Z,13Z,16Z)); PS(18:3(6Z,9Z,12Z)/22:4(7Z,10Z,13Z,16Z)); Pyrophosphate

## References
PMID 19468303, PMID 15489334, PMID 15161093, PMID 21183079, PMID 10432300, PMID 16141072, PMID 6862014

Pathway: Phosphatidylethanolamine Biosynthesis PE(18:3(6Z,9Z,12Z)/22:4(7Z,10Z,13Z,16Z)) (SMP0071524, PW072540)